L_lactis_310 (DriesClose/Validation-PaRMMoSaHN): androstenedione degradation
Organism: an organism or community that the file does not name
20 reactions and 3 genes.

reaction | equation | compartment | EC | gene rule | PMID
rxn00598_c0: Succinyl-CoA:acetyl-CoA C-acyltransferase | CoA + 3-Oxoadipyl-CoA -> Acetyl-CoA + Succinyl-CoA | cytosol | 2.3.1.9, 2.3.1.16 | MAHDIM_08525 or MAHDIM_10125 | -
rxn00676_c0: acetyl-CoA:propanoyl-CoA 2-C-acetyltransferase | Acetyl-CoA + Propionyl-CoA <-> CoA + 2-Methylacetoacetyl-CoA | cytosol | 2.3.1.9, 2.3.1.16 | MAHDIM_08525 or MAHDIM_10125 | -
rxn00874_c0: butanoyl-CoA:acetyl-CoA C-butanoyltransferase | Acetyl-CoA + Butyryl-CoA <-> CoA + 3-Oxohexanoyl-CoA | cytosol | 2.3.1.9, 2.3.1.16 | MAHDIM_08525 or MAHDIM_10125 | -
rxn02680_c0: Octanoyl-CoA:acetyl-CoA C-acyltransferase | Acetyl-CoA + Octanoyl-CoA <-> CoA + 3-Oxodecanoyl-CoA | cytosol | 2.3.1.9, 2.3.1.16 | MAHDIM_08525 or MAHDIM_10125 | -
rxn02804_c0: myristoyl-CoA:acetylCoA C-myristoyltransferase | Acetyl-CoA + Myristoyl-CoA <-> CoA + 3-Oxopalmitoyl-CoA | cytosol | 2.3.1.9, 2.3.1.16 | MAHDIM_08525 or MAHDIM_10125 | -
rxn03243_c0: Decanoyl-CoA:acetyl-CoA C-acyltransferase | Acetyl-CoA + Decanoyl-CoA <-> CoA + 3-Oxododecanoyl-CoA | cytosol | 2.3.1.9, 2.3.1.16 | MAHDIM_08525 or MAHDIM_10125 | -
rxn03248_c0: Hexanoyl-CoA:acetyl-CoA C-acyltransferase | Acetyl-CoA + Hexanoyl-CoA <-> CoA + 3-Oxooctanoyl-CoA | cytosol | 2.3.1.9, 2.3.1.16 | MAHDIM_08525 or MAHDIM_10125 | -
rxn03796_c0: rxn03796 | CoA + Benzoyl acetyl-CoA <-> H+ + Acetyl-CoA + Benzoyl-CoA | cytosol | 2.3.1.9, 2.3.1.16 | MAHDIM_08525 or MAHDIM_10125 | -
rxn05831_c0: Acyl-CoA:acetyl-CoA C-acyltransferase | Acetyl-CoA + Acyl-CoA <-> CoA + 3-Oxoacyl-CoA | cytosol | 2.3.1.9, 2.3.1.16 | MAHDIM_08525 or MAHDIM_10125 | -
rxn06510_c0: Lauroyl-CoA:acetyl-CoA C-acyltransferase | Acetyl-CoA + Lauroyl-CoA <-> CoA + 3-Oxotetradecanoyl-CoA | cytosol | 2.3.1.9, 2.3.1.16 | MAHDIM_08525 or MAHDIM_10125 | -
rxn07681_c0: rxn07681 | Acetyl-CoA + OPC6-CoA <-> CoA + 3-Oxo-OPC8-CoA | cytosol | 2.3.1.9, 2.3.1.16 | MAHDIM_08525 or MAHDIM_10125 | -
rxn07685_c0: rxn07685 | Acetyl-CoA + OPC4-CoA <-> CoA + 3-Oxo-OPC6-CoA | cytosol | 2.3.1.9, 2.3.1.16 | MAHDIM_08525 or MAHDIM_10125 | -
rxn07689_c0: rxn07689 | Acetyl-CoA + (+)-7-Isojasmonic acid CoA <-> CoA + 3-Oxo-OPC4-CoA | cytosol | 2.3.1.9, 2.3.1.16 | MAHDIM_08525 or MAHDIM_10125 | -
rxn07727_c0: rxn07727 | Acetyl-CoA + (4Z,7Z,10Z,13Z,16Z,19Z)-Docosahexaenoyl-CoA <-> CoA + (6Z,9Z,12Z,15Z,18Z,21Z)-3-Oxotetracosahexa-6,9,12,15,18,21-enoyl-CoA | cytosol | 2.3.1.9, 2.3.1.16 | MAHDIM_08525 or MAHDIM_10125 | -
rxn07743_c0: rxn07743 | Acetyl-CoA + (4Z,7Z,10Z,13Z,16Z)-Docosapentaenoyl-CoA <-> CoA + (6Z,9Z,12Z,15Z,18Z)-3-Oxotetracosapenta-6,9,12,15,18-enoyl-CoA | cytosol | 2.3.1.9, 2.3.1.16 | MAHDIM_08525 or MAHDIM_10125 | -
rxn07880_c0: 7-methyl-3-oxo-6-octenoyl-CoA:acetyl-CoA C-acyltransferase | CoA + 7-Methyl-3-oxo-6-octenoyl-CoA <-> Acetyl-CoA + 5-Methylhex-4-enoyl-CoA | cytosol | 2.3.1.9, 2.3.1.16 | MAHDIM_08525 or MAHDIM_10125 | -
rxn07884_c0: 3-methylcrotonyl-CoA:acetyl-CoA C-acyltransferase | CoA + 5-Methyl-3-oxo-4-hexenoyl-CoA <-> H+ + Acetyl-CoA + Dimethylacryloyl-CoA | cytosol | 2.3.1.9, 2.3.1.16 | MAHDIM_08525 or MAHDIM_10125 | -
rxn03288_c0: acetyl-CoA C-acyltransferase, putative / 3-ketoacyl-CoA thiolase, putative | CoA + 3alpha,7alpha-Dihydroxy-5beta-24-oxocholestanoyl-CoA -> Propionyl-CoA + Chenodeoxyglycocholoyl-CoA | cytosol | 2.3.1.9, 2.3.1.16 | MAHDIM_08525 or MAHDIM_10125 | -
rxn08767_c0: 3-ketoacyl-CoA thiolase | CoA + 3-Oxostearoyl-CoA -> H+ + Acetyl-CoA + Palmitoyl-CoA | cytosol | 2.3.1.9, 2.3.1.16 | MAHDIM_08525 or MAHDIM_10125 | -
rxn15510_c0: 3-Hydroxy-2-methylpropanoate:NAD+ oxidoreductase | NAD + (2R)-3-hydroxy-2-methylpropanoate <-> H+ + NADH + (2S)-2-methyl-3-oxopropanoate | cytosol | 1.1.1.31 | MAHDIM_12565 | -

Genes: MAHDIM_08525, MAHDIM_10125, MAHDIM_12565